Cell wall biosynthesis in Salmonella enterica subsp enterica serovar Enteritidis str 648902 6 8
Subsystem of AGORA2 Salmonella enterica subsp enterica serovar Enteritidis str 648902 6 8, a genome-scale metabolic model of Salmonella enterica subsp enterica serovar Enteritidis str 648902 6 8, version 2.01. It holds 38 reactions and 40 genes.

1. R07384
   CMP + 2 H+ + Plasmenylethanolamine <-> 1-Alkenyl-2-acylglycerol + CDP-ethanolamine(1-)  (cytosol)
   Genes: SEEE0268_RS34780 or WP_000964141.1

2. Ethanolamine ammonia-lyase, EC 4.3.1.7
   Ethanolamine -> Acetaldehyde + Ammonium  (cytosol)
   Genes: (SEEE0268_RS25500 or WP_000769990.1) or (SEEE0268_RS25505 or WP_000372354.1) or (WP_000423759.1 or SEEE0268_RS30735)

3. Ethanolamine phosphorylase, EC 4.99.1.-
   Ethanolamine + phosphate -> (2-Aminoethyl)phosphonate + Hydrogen peroxide  (cytosol)
   Genes: SEEE0268_RS29955 or SEEE0268_RS42350

4. glucosamine-1-phosphate N-acetyltransferase, EC 2.3.1.157
   Acetyl-CoA + D-Glucosamine 1-phosphate -> N-Acetyl-D-glucosamine 1-phosphate + CoA + H+  (cytosol)
   Genes: 984225.3.41_5_4.peg

5. glutamine synthetase (uaaAgld), EC 6.3.1.2
   ATP + Ammonium + Undecaprenyl-diphospho-N-acetylmuramoyl-(N-acetylglucosamine)-L-alanyl-D-glutamyl-L-lysyl-D-alanyl-D-alanine -> ADP + H+ + phosphate + Undecaprenyl-diphospho-N-acetylmuramoyl-(N-acetylglucosamine)-L-alanyl-D-glutaminyl-L-lysyl-D-alanyl-D-alanine  (cytosol)
   Genes: SEEE0268_RS34130

6. Hexadecanoyl(palmitoyl)-glycerol-3-phosphate O-acyltransferase
   Glycerol 3-phosphate + fa6coa,Iso-C16:0 CoA Isohexadecanoyl-CoA <-> 1-hexadecanoyl-sn-glycerol 3-phosphate + CoA  (cytosol)
   Genes: (WP_001272784.1 or SEEE0268_RS46330) or (SEEE0268_RS36130 and SEEE0268_RS30540)

7. phosphoglucosamine mutase, EC 5.4.2.10
   D-Glucosamine 1-phosphate <-> D-Glucosamine 6-phosphate  (cytosol)
   Genes: 984225.3.2405_3.peg

8. Stearoyl-glycerol-3-phosphate O-acyltransferase
   Glycerol 3-phosphate + Stearoyl-CoA (n-C18:0CoA) -> 1-octadecanoyl-sn-glycerol 3-phosphate + CoA  (cytosol)
   Genes: (SEEE0268_RS46330 or WP_001272784.1) or (SEEE0268_RS36130 and SEEE0268_RS30540)

9. Tetradecanoyl-CoA(myristoyl)-glycerol-3-phosphate O-acyltransferase
   Glycerol 3-phosphate + Tetradecanoyl-CoA (n-C14:0CoA) <-> 1-tetradecanoyl-sn-glycerol 3-phosphate + CoA  (cytosol)
   Genes: (WP_001272784.1 or SEEE0268_RS46330) or (SEEE0268_RS36130 and SEEE0268_RS30540)

10. dTDP-4-amino-4,6-dideoxy-D-glucose transaminase, EC 2.6.1.59
   dTDP-4-dehydro-6-deoxy-alpha-D-glucose(2-) + L-glutamate -> 2-Oxoglutarate + dTDP-4-amino-4,6-dideoxy-D-galactose  (cytosol)
   Genes: SEEE0268_RS25840

11. dTDP-4-amino-4,6-dideoxy-D-glucose acetyltransferase, EC 2.3.1.210
   Acetyl-CoA + dTDP-4-amino-4,6-dideoxy-D-galactose -> CoA + dTDP-4-acetamido-4,6-dideoxy-D-galactose + H+  (cytosol)
   Genes: SEEE0268_RS25835

12. DTDP-4-Dehydrorhamnose 3, 5-Epimerase, EC 5.1.3.13
   dTDP-4-dehydro-6-deoxy-alpha-D-glucose(2-) -> dTDP-4-dehydro-6-deoxy-L-mannose(2-)  (cytosol)
   Genes: SEEE0268_RS26285 or WP_001523512.1

13. myristoyl-lipoteichoic acid synthesis (n=24), linked, N-acetylglucosamine substituted, EC 2.7.8.-
   Myristoyllipoteichoic acid (n=24), linked, unsubstituted + 24 UDP-N-acetyl-alpha-D-glucosamine(2-) <-> 24 H+ + Myristoyllipoteichoic acid (n=24), linked, N-acetyl-D-glucosamine + 24 UDP  (cytosol)
   Genes: SEEE0268_RS25805

14. palmitoyl-lipoteichoic acid synthesis (n=24), linked, N-acetylglucosamine substituted, EC 2.7.8.-
   Palmitoyllipoteichoic acid (n=24), linked, unsubstituted + 24 UDP-N-acetyl-alpha-D-glucosamine(2-) <-> 24 H+ + Palmitoyllipoteichoic acid (n=24), linked, N-acetyl-D-glucosamine + 24 UDP  (cytosol)
   Genes: SEEE0268_RS25805

15. stearoyl-lipoteichoic acid synthesis (n=24), linked, N-acetylglucosamine substituted, EC 2.7.8.-
   Stearoyllipoteichoic acid (n=24), linked, unsubstituted + 24 UDP-N-acetyl-alpha-D-glucosamine(2-) <-> 24 H+ + Stearoyllipoteichoic acid (n=24), linked, N-acetyl-D-glucosamine + 24 UDP  (cytosol)
   Genes: SEEE0268_RS25805

16. anteisopentadecanoyl-lipoteichoic acid synthesis (n=24), linked, N-acetylglucosamine substituted, EC 2.7.8.-
   Anteisopentadecanoyllipoteichoic acid (n=24), linked, unsubstituted + 24 UDP-N-acetyl-alpha-D-glucosamine(2-) <-> Anteisopentadecanoyllipoteichoic acid (n=24), linked, N-acetyl-D-glucosamine + 24 H+ + 24 UDP  (cytosol)
   Genes: SEEE0268_RS25805

17. anteisoheptadecanoyl-lipoteichoic acid synthesis (n=24), linked, N-acetylglucosamine substituted, EC 2.7.8.-
   Anteisoheptadecanoyllipoteichoic acid (n=24), linked, unsubstituted + 24 UDP-N-acetyl-alpha-D-glucosamine(2-) <-> Anteisoheptadecanoyllipoteichoic acid (n=24), linked, N-acetyl-D-glucosamine + 24 H+ + 24 UDP  (cytosol)
   Genes: SEEE0268_RS25805

18. isotetradecanoyl-lipoteichoic acid synthesis (n=24), linked, N-acetylglucosamine substituted, EC 2.7.8.-
   Isotetradecanoyllipoteichoic acid (n=24), linked, unsubstituted + 24 UDP-N-acetyl-alpha-D-glucosamine(2-) <-> 24 H+ + Isotetradecanoyllipoteichoic acid (n=24), linked, N-acetyl-D-glucosamine + 24 UDP  (cytosol)
   Genes: SEEE0268_RS25805

19. isopentadecanoyl-lipoteichoic acid synthesis (n=24), linked, N-acetylglucosamine substituted, EC 2.7.8.-
   Isopentadecanoyllipoteichoic acid (n=24), linked, unsubstituted + 24 UDP-N-acetyl-alpha-D-glucosamine(2-) <-> 24 H+ + Isopentadecanoyllipoteichoic acid (n=24), linked, N-acetyl-D-glucosamine + 24 UDP  (cytosol)
   Genes: SEEE0268_RS25805

20. isohexadecanoyl-lipoteichoic acid synthesis (n=24), linked, N-acetylglucosamine substituted, EC 2.7.8.-
   Isohexadecanoyllipoteichoic acid (n=24), linked, unsubstituted + 24 UDP-N-acetyl-alpha-D-glucosamine(2-) <-> 24 H+ + Isohexadecanoyllipoteichoic acid (n=24), linked, N-acetyl-D-glucosamine + 24 UDP  (cytosol)
   Genes: SEEE0268_RS25805

21. isoheptadecanoyl-lipoteichoic acid synthesis (n=24), linked, N-acetylglucosamine substituted, EC 2.7.8.-
   Isoheptadecanoyllipoteichoic acid (n=24), linked, unsubstituted + 24 UDP-N-acetyl-alpha-D-glucosamine(2-) <-> 24 H+ + Isoheptadecanoyllipoteichoic acid (n=24), linked, N-acetyl-D-glucosamine + 24 UDP  (cytosol)
   Genes: SEEE0268_RS25805

22. UDP-N-acetylenolpyruvoylglucosamine reductase, EC 1.1.1.158
   H+ + NADPH + UDP-N-acetyl-3-O-(1-carboxyvinyl)-D-glucosamine -> NADP+ + UDP-N-acetylmuramate  (cytosol)
   Genes: SEEE0268_RS44110 or WP_000149799.1

23. UDP-N-acetylmuramoyl-L-alanine synthetase, EC 6.3.2.8
   L-alanine + ATP + UDP-N-acetylmuramate -> ADP + H+ + phosphate + UDP-N-acetylmuramoyl-L-alanine  (cytosol)
   Genes: SEEE0268_RS34800 or (WP_000167211.1 or WP_000919233.1)

24. UDP-N-acetylmuramoyl-L-alanyl-D-glutamate synthetase, EC 6.3.2.9
   ATP + D-Glutamate + UDP-N-acetylmuramoyl-L-alanine -> ADP + H+ + phosphate + UDP-N-acetylmuramoyl-L-alanyl-D-glutamate  (cytosol)
   Genes: SEEE0268_RS34785

25. UDP-N-acetylmuramoyl-L-alanyl-D-glutamate:L-lysine ligase
   ATP + L-lysine + UDP-N-acetylmuramoyl-L-alanyl-D-glutamate <-> ADP + H+ + phosphate + UDP-N-acetylmuramoyl-L-alanyl-alpha-D-glutamyl-L-lysine  (cytosol)
   Genes: WP_001574944.1 or SEEE0268_RS36845

26. UDP-N-acetylmuramoyl-L-alanyl-D-glutamyl-meso-2,6-diaminopimelate synthetase, EC 6.3.2.13
   meso-2,6-Diaminoheptanedioate + ATP + UDP-N-acetylmuramoyl-L-alanyl-D-glutamate -> ADP + H+ + phosphate + UDP-N-acetylmuramoyl-L-alanyl-D-gamma-glutamyl-meso-2,6-diaminopimelate  (cytosol)
   Genes: SEEE0268_RS34770

27. UDP-N-acetylmuramoyl-L-alanyl-D-glutamyl-meso-2,6-diaminopimeloyl-D-alanyl-D-alanine synthetase, EC 6.3.2.15
   D-Alanyl-D-alanine + ATP + UDP-N-acetylmuramoyl-L-alanyl-D-gamma-glutamyl-meso-2,6-diaminopimelate -> ADP + H+ + phosphate + UDP-N-acetylmuramoyl-L-alanyl-D-glutamyl-meso-2,6-diaminopimeloyl-D-alanyl-D-alanine  (cytosol)

28. phospho-N-acetylmuramoyl-pentapeptide-transferase (meso-2,6-diaminopimelate), EC 2.7.8.13
   Undecaprenyl phosphate + UDP-N-acetylmuramoyl-L-alanyl-D-glutamyl-meso-2,6-diaminopimeloyl-D-alanyl-D-alanine -> Undecaprenyl-diphospho-N-acetylmuramoyl-L-alanyl-D-glutamyl-meso-2,6-diaminopimeloyl-D-alanyl-D-alanine + UMP  (cytosol)
   Genes: WP_000964141.1 or SEEE0268_RS34780

29. UDP-N-acetylglucosamine-N-acetylmuramyl-(pentapeptide)pyrophosphoryl-undecaprenol N-acetylglucosamine transferase, EC 2.4.1.227
   UDP-N-acetyl-alpha-D-glucosamine(2-) + Undecaprenyl-diphospho-N-acetylmuramoyl-L-alanyl-D-glutamyl-meso-2,6-diaminopimeloyl-D-alanyl-D-alanine -> H+ + Undecaprenyl-diphospho-N-acetylmuramoyl-(N-acetylglucosamine)-L-ala-D-glu-meso-2,6-diaminopimeloyl-D-ala-D-ala + UDP  (cytosol)
   Genes: WP_000016615.1 or SEEE0268_RS34795

30. glutamine synthetase (uaagmda), EC 6.3.1.2
   ATP + Ammonium + Undecaprenyl-diphospho-N-acetylmuramoyl-(N-acetylglucosamine)-L-ala-D-glu-meso-2,6-diaminopimeloyl-D-ala-D-ala -> ADP + H+ + phosphate + Undecaprenyl-diphospho-N-acetylmuramoyl-(N-acetylglucosamine)-L-alanyl-D-glutaminyl-meso-2,6-diaminopimeloyl-D-alanyl-D-alanine  (cytosol)
   Genes: SEEE0268_RS34130

31. Peptidoglycan subunit synthesis
   Peptidoglycan polymer (n-1 subunits) + H+ + Undecaprenyl-diphospho-N-acetylmuramoyl-(N-acetylglucosamine)-L-ala-D-glu-meso-2,6-diaminopimeloyl-D-ala-D-ala -> Peptidoglycan polymer (n subunits) + CO2 + Undecaprenyl diphosphate  (cytosol)
   Genes: SEEE0268_RS35115 or SEEE0268_RS42275

32. undecaprenyl-diphosphatase, EC 3.6.1.27
   H2O + Undecaprenyl diphosphate -> H+ + phosphate + Undecaprenyl phosphate  (cytosol)
   Genes: SEEE0268_RS36140 or WP_001520197.1 or WP_001281933.1

33. UDP-N-acetylglucosamine:undecaprenylphosphate N-acetylglucosamine -1-phosphate transferase, EC 2.7.8.33
   UDP-N-acetyl-alpha-D-glucosamine(2-) + Undecaprenyl phosphate -> UMP + Undecaprenyl diphospho N-acetyl-glucosamine  (cytosol)
   Genes: SEEE0268_RS25805

34. phospho-N-acetylmuramoyl-pentapeptide-transferase (gamma-glutamate), EC 2.7.8.13
   UDP-N-acetylmuramoyl-L-alanyl-gamma-D-glutamyl-L-lysyl-D-alanyl-D-alanine + Undecaprenyl phosphate -> Undecaprenyl-diphospho-N-acetylmuramoyl-L-alanyl-gamma-D-glutamyl-L-lysyl-D-alanyl-D-alanine + UMP  (cytosol)
   Genes: SEEE0268_RS34780 or WP_000964141.1

35. UDP-N-acetylglucosamine-N-acetylmuramyl-(pentapeptide)pyrophosphoryl-undecaprenol N-acetylglucosamine transferase, EC 2.4.1.227
   Undecaprenyl-diphospho-N-acetylmuramoyl-L-alanyl-gamma-D-glutamyl-L-lysyl-D-alanyl-D-alanine + UDP-N-acetyl-alpha-D-glucosamine(2-) -> H+ + Undecaprenyl-diphospho-N-acetylmuramoyl-(N-acetylglucosamine)-L-alanyl-gamma-D-glutamyl-L-lysyl-D-alanyl-D-alanine + UDP  (cytosol)
   Genes: WP_000016615.1 or SEEE0268_RS34795

36. glutamine synthetase (uaaGgla), EC 6.3.1.2
   ATP + Ammonium + Undecaprenyl-diphospho-N-acetylmuramoyl-(N-acetylglucosamine)-L-alanyl-gamma-D-glutamyl-L-lysyl-D-alanyl-D-alanine -> ADP + H+ + phosphate + Undecaprenyl-diphospho-N-acetylmuramoyl-(N-acetylglucosamine)-L-alanyl-D-isoglutaminyl-L-lysyl-D-alanyl-D-alanine  (cytosol)
   Genes: SEEE0268_RS34130

37. Undecaprenyl diphosphate synthase, EC 2.5.1.31
   Farnesyl diphosphate + 8 Isopentenyl diphosphate -> 8 Diphosphate + Undecaprenyl diphosphate  (cytosol)
   Genes: SEEE0268_RS35275

38. URFGTT, EC 2.1.1.-
   2-Octaprenyl-6-methoxy-1,4-benzoquinone + S-Adenosyl-L-methionine -> 2-Octaprenyl-3-methyl-6-methoxy-1,4-benzoquinone + S-Adenosyl-L-homocysteine + H+  (cytosol)
   Genes: 984225.3.288_13.peg

Genes: SEEE0268_RS25805, WP_001574944.1, SEEE0268_RS36845, SEEE0268_RS34780, WP_000964141.1, SEEE0268_RS25500, WP_000769990.1, SEEE0268_RS25505, WP_000372354.1, WP_000423759.1, SEEE0268_RS30735, SEEE0268_RS29955, SEEE0268_RS42350, 984225.3.41_5_4.peg, SEEE0268_RS34130, WP_001272784.1, SEEE0268_RS46330, SEEE0268_RS36130, SEEE0268_RS30540, SEEE0268_RS35115, SEEE0268_RS42275, 984225.3.2405_3.peg, SEEE0268_RS25835, SEEE0268_RS25840, SEEE0268_RS26285, WP_001523512.1, SEEE0268_RS34770, WP_000016615.1, SEEE0268_RS34795, SEEE0268_RS34785, SEEE0268_RS34800, WP_000167211.1, WP_000919233.1, SEEE0268_RS44110, WP_000149799.1, SEEE0268_RS36140, WP_001520197.1, WP_001281933.1, SEEE0268_RS35275, 984225.3.288_13.peg